One subsystem of gapfilled_cpd02229_c0 (C-CoMP-STC/GEM-mit1002), a genome-scale metabolic model of an organism or community that the file does not name: 14 reactions and 15 genes.
The model file names no subsystems; reactions are grouped by the subsystem or pathway that their identifiers have in BiGG, VMH, KEGG or MetaCyc, so a group may be only a fragment of its pathway.

- NAD + Glycerate ⇌ NADH + H+ + Tartronate semialdehyde in the cytosol. (R)-Glycerate:NAD+ oxidoreductase (EC 1.1.1.60), encoded by 1897.
- Hydroxypyruvate ⇌ Tartronate semialdehyde in the cytosol. hydroxypyruvate aldose-ketose-isomerase (EC 5.3.1.22), encoded by 354.
- NADP + Glycerate ⇌ NADPH + H+ + Tartronate semialdehyde in the cytosol. (R)-Glycerate:NADP+ oxidoreductase (EC 1.1.1.60), encoded by 1897.
- Isocitrate ⇌ Succinate + Glyoxalate in the cytosol. isocitrate glyoxylate-lyase (succinate-forming) (EC 4.1.3.1), encoded by 2733.
- 4-Hydroxy-2-oxoglutarate ⇌ Pyruvate + Glyoxalate in the cytosol. 4-hydroxy-2-oxoglutarate glyoxylate-lyase (pyruvate-forming) (EC 4.1.3.16, 4.1.3.42), encoded by (2320 or 2349) and (2320 or 2349).
- NAD + Glycolate ⇌ NADH + Glyoxalate + H+ in the cytosol. Glycolate:NAD+ oxidoreductase (EC 1.1.1.26, 1.1.1.29, 1.1.99.14), no gene assigned.
- NADP + Glycolate ⇌ NADPH + Glyoxalate + H+ in the cytosol. Glycolate:NADP+ oxidoreductase (EC 1.1.1.26, 1.1.1.79), no gene assigned.
- 2 H2O + O2 → 2 H2O2 in the cytosol. hydrogen-peroxide:hydrogen-peroxide oxidoreductase (EC 1.11.1.21, 1.11.1.6), encoded by 3418 or 447 or 2381 or 3236 or 2428.
- H2O + 10-Formyltetrahydrofolate → Formate + H+ + Tetrahydrofolate in the cytosol. 10-Formyltetrahydrofolate amidohydrolase (EC 3.5.1.10), encoded by 387.
- NAD + Formate → NADH + CO2 in the cytosol. Formate:NAD+ oxidoreductase (EC 1.17.1.9, 1.2.1.2), encoded by 1644.
- NAD + Glycine + Tetrahydrofolate ⇌ NADH + CO2 + NH3 + 5-10-Methylenetetrahydrofolate in the cytosol. glycine synthase (EC 1.4.4.2, 1.8.1.4, 2.1.2.10), no gene assigned.
- 2 L-Glutamate + 2 Oxidizedferredoxin ⇌ 2-Oxoglutarate + L-Glutamine + 2 H+ + 2 Reducedferredoxin in the cytosol. L-Glutamate:ferredoxin oxidoreductase (transaminating) (EC 1.4.7.1), encoded by 2045.
- H2O + 2-Phosphoglycolate → Phosphate + Glycolate in the cytosol. 2-Phosphoglycolate phosphohydrolase (EC 3.1.3.18), encoded by 2146 or 1657.
- H2O + NAD + Glycolaldehyde → NADH + 2 H+ + Glycolate in the cytosol. glycolaldehyde:NAD+ oxidoreductase (EC 1.2.1.21), no gene assigned.

Subsystem: Glyoxylate and dicarboxylate metabolism